# Sulfur metabolism - Moraxella sp. DOX410
KEGG pathway mow00920
Organism: Moraxella sp. DOX410 (Prokaryotes > Bacteria > other Gammaproteobacteria > Moraxella)
Projected from a reference pathway through KEGG orthologs, so not all of it need apply to this organism.
Only part of this genome's gene assignments is listed here.
Class: Metabolism > Energy metabolism

Sulfur is an essential element for life and the metabolism of organic sulfur compounds plays an important role in the global sulfur cycle. Sulfur occurs in various oxidation states ranging from +6 in sulfate to -2 in sulfide (H2S). Sulfate reduction can occur in both an energy consuming assimilatory pathway and an energy producing dissimilatory pathway. The assimilatory pathway, which is found in a wide range of organisms, produces reduced sulfur compounds for the biosynthesis of S-containing amino acids and does not lead to direct excretion of sulfide. In the dissimilatory pathway, which is restricted to obligatory anaerobic bacterial and archaeal lineages, sulfate (or sulfur) is the terminal electron acceptor of the respiratory chain producing large quantities of inorganic sulfide. Both pathways start from the activation of sulfate by reaction with ATP to form adenylyl sulfate (APS). In the assimilatory pathway APS is converted to 3'-phosphoadenylyl sulfate (PAPS) and then reduced to sulfite, and sulfite is further reduced to sulfide by the assimilatory sulfite reductase. In the dissimilatory pathway APS is directly reduced to sulfite, and sulfite is further reduced to sulfide by the dissimilatory sulfite reductase. The capacity for oxidation of sulfur is quite widespread among bacteria and archaea, comprising phototrophs and chemolithoautotrophs. The SOX (sulfur-oxidation) system is a well-known sulfur oxidation pathway and is found in both photosynthetic and non-photosynthetic sulfur-oxidizing bacteria. Green sulfur bacteria and purple sulfur bacteria carry out anoxygenic photosynthesis with reduced sulfur compounds such as sulfide and elemental sulfur, as well as thiosulfate (in some species with the SOX system), as the electron donor for photoautotrophic growth. In some chemolithoautotrophic sulfur oxidizers (such as Thiobacillus denitrificans), it has been suggested that dissimilatory sulfur reduction enzymes operate in the reverse direction, forming a sulfur oxidation pathway from sulfite to APS and then to sulfate.

## Cysteine biosynthesis, serine => cysteine (module M00021, complete in this genome)
1) L-Serine => O-Acetyl-L-serine. L-Serine + Acetyl-CoA <=> O-Acetyl-L-serine + CoA (R00586, EC 2.3.1.30). Catalysed by serine O-acetyltransferase: cysE (RNZ41_04430).
2) O-Acetyl-L-serine + Hydrogen sulfide => L-Cysteine. O-Acetyl-L-serine + Hydrogen sulfide <=> L-Cysteine + Acetate (R00897, EC 2.5.1.47). Catalysed by cysteine synthase: cysK (RNZ41_04360).

## Further reactions
* Sulfate <=> Adenylyl sulfate. ATP + Sulfate <=> Diphosphate + Adenylyl sulfate (R00529, EC 2.7.7.4). Catalysed by sulfate adenylyltransferase: sat (RNZ41_05060).
* L-Homoserine => O-Succinyl-L-homoserine. Succinyl-CoA + L-Homoserine <=> CoA + O-Succinyl-L-homoserine (R01777, EC 2.3.1.46). Catalysed by homoserine O-acetyltransferase/O-succinyltransferase: RNZ41_09670.
* Alkanesulfonate => Sulfite. Alkanesulfonate + Reduced FMN + Oxygen <=> Aldehyde + FMN + Sulfite + H2O (R07210, EC 1.14.14.5). Catalysed by FMN reductase: msuE (RNZ41_01965); alkanesulfonate monooxygenase: ssuD (RNZ41_01975).
* Methanesulfonic acid => Sulfite. Methanesulfonic acid + Reduced FMN + Oxygen <=> FMN + Sulfite + H2O + Formaldehyde (R10206, EC 1.14.14.34, 1.14.14.5). Catalysed by FMN reductase: msuE; alkanesulfonate monooxygenase: ssuD.

## Other genes on the map
* cysT (RNZ41_05045): sulfate/thiosulfate transport system permease protein [K02046]
* RNZ41_05040: sulfate ABC transporter substrate-binding protein [K02048]

## Modules complete in this genome
* Cysteine biosynthesis, serine => cysteine (M00021)
